Valine, leucine and isoleucine degradation in Aeromonas veronii
Subsystem of 654.213 (emmamglass/ProbioticsAndWomensHealth), a genome-scale metabolic model of Aeromonas veronii. It holds 23 reactions and 24 genes.
The model file names no subsystems; reactions are grouped by the subsystem or pathway that their identifiers have in BiGG, VMH, KEGG or MetaCyc, so a group may be only a fragment of its pathway.
Identifiers like avo:AMS64_10680 are KEGG genes, often of other species, which seem to stand in for this genome's matching genes.

- FAD + Isovaleryl-CoA <=> FADH2 + Dimethylacryloyl-CoA in the cytosol. Isovaleryl-Coa Dehydrogenase (EC 1.3.8.4, 1.3.99.10, 1.3.99.3), encoded by avo:AMS64_10680.
- H2CO3 + Dimethylacryloyl-CoA + ATP => 3-Methylglutaconyl-CoA + ADP + Phosphate + H+ in the cytosol. Beta-Methylcrotonyl-Coa Carboxylase (EC 6.4.1.4), encoded by avr:B565_2187 or avr:B565_2185.
- HMG-CoA <=> H2O + 3-Methylglutaconyl-CoA in the cytosol. Methylglutaconyl-Coa Hydratase (EC 4.2.1.18), encoded by avo:AMS64_10690.
- H2O + Dimethylacryloyl-CoA <=> 3-Hydroxyisovaleryl-CoA in the cytosol. Enoyl-Coa Hydratase, 3-Hydroxyisovaleryl-Coa Forming (EC 4.2.1.17), encoded by dex:HWD60_13890 or txi:TH3_10075 or avr:B565_2037 or avr:B565_3934.
- (2R)-3-hydroxy-2-methylpropanoate + NAD <=> (2S)-2-methyl-3-oxopropanoate + NADH + H+ in the cytosol. 3-Hydroxy-2-methylpropanoate:NAD+ oxidoreductase (EC 1.1.1.31, 1.1.1.35), encoded by avo:AMS64_10660 or nen:NCHU2750_39990 or syf:Synpcc7942_1857 or min:Minf_0770 or avr:B565_2037 or avr:B565_3934.
- NAD + CoA + (2S)-2-methyl-3-oxopropanoate <=> NADH + CO2 + Propionyl-CoA in the cytosol. Methylmalonate-Semialdehyde Dehydrogenase (Acylating) (EC 1.2.1.27), encoded by avr:B565_3828.
- 2-Methylacetoacetyl-CoA + CoA <=> Acetyl-CoA + Propionyl-CoA in the cytosol. Acetyl-Coa C-Acyltransferase (EC 2.3.1.16, 2.3.1.9), encoded by avo:AMS64_10005 or aea:C2U39_21415.
- H2O + NAD + L-Valine <=> NADH + NH3 + H+ + 3-Methyl-2-oxobutanoate in the cytosol. L-Valine:NAD+ oxidoreductase(deaminating) (EC 1.4.1.-, 1.4.1.23, 1.4.1.9), encoded by pact:CA264_17760.
- TPP + H+ + 3-Methyl-2-oxobutanoate <=> CO2 + 2-Methyl-1-hydroxypropyl-TPP in the cytosol. 3-methyl-2-oxobutanoate dehydrogenase (EC 1.2.4.4), encoded by phm:PSMK_10410 or vbs:EGM51_15505 or sta:STHERM_c19760.
- 2-Methyl-1-hydroxypropyl-TPP + Lipoamide <=> TPP + S-(2-Methylpropionyl)-dihydrolipoamide in the cytosol. 3-methyl-2-oxobutanoate dehydrogenase, 2-Methyl-1-hydroxypropyl-ThPP transforming (EC 1.2.4.4), encoded by phm:PSMK_10410 or vbs:EGM51_15505 or sta:STHERM_c19760.
- 4MOP + TPP + H+ <=> 3-Methyl-1-hydroxybutyl-TPP + CO2 in the cytosol. 3-methyl-2-oxobutanoate dehydrogenase, 4-Methyl-2-oxopentanoate transforming (EC 1.2.4.4), encoded by phm:PSMK_10410 or vbs:EGM51_15505 or sta:STHERM_c19760.
- 3MOP + TPP + H+ <=> 2-Methyl-1-hydroxybutyl-TPP + CO2 in the cytosol. 3-methyl-2-oxobutanoate dehydrogenase, 3-Methyl-2-oxopentanoate transforming (EC 1.2.4.4), encoded by phm:PSMK_10410 or vbs:EGM51_15505 or sta:STHERM_c19760.
- 2-Oxoglutarate + L-Valine <=> L-Glutamate + 3-Methyl-2-oxobutanoate in the cytosol. Valine Transaminase (EC 2.6.1.42, 2.6.1.6), encoded by avo:AMS64_22485.
- 2-Oxoglutarate + L-3-Amino-isobutyrate <=> L-Glutamate + 3-Oxo-2-methylpropanoate in the cytosol. L-3-Amino-isobutanoate:2-oxoglutarate aminotransferase (EC 2.6.1.22), encoded by avo:AMS64_17070.
- 2-Oxoglutarate + L-Isoleucine <=> L-Glutamate + 3MOP in the cytosol. Isoleucine Transaminase (EC 2.6.1.42), encoded by avo:AMS64_22485.
- 2-Oxoglutarate + L-Leucine <=> L-Glutamate + 4MOP in the cytosol. BRANCHED-CHAINAMINOTRANSFERLEU-RXN (EC 2.6.1.42, 2.6.1.6, 2.6.1.67), encoded by avo:AMS64_22485.
- L-Leucine + H2O + NAD <=> 4MOP + NADH + NH3 + H+ in the cytosol. L-leucine:NAD+ oxidoreductase(deaminating) (EC 1.4.1.9), encoded by pact:CA264_17760.
- 3-Oxo-2-methylpropanoate + H2O + NAD <=> Methylmalonate + NADH + 2 H+ in the cytosol. (S)-Methylmalonate semialdehyde:NAD+ oxidoreductase (EC 1.2.1.3), encoded by bxe:Bxe_A0172.
- L-Alanine + 3-Oxo-2-methylpropanoate <=> L-3-Amino-isobutyrate + Pyruvate in the cytosol. L-Alanine:3-oxopropanoate aminotransferase (EC 2.6.1.18), encoded by avo:AMS64_22440.
- Methacrylyl-CoA + H2O <=> (S)-3-Hydroxyisobutyryl-CoA in the cytosol. (S)-3-Hydroxyisobutyryl-CoA hydro-lyase (EC 4.2.1.17), encoded by dex:HWD60_13890 or txi:TH3_10075 or avr:B565_2037 or avr:B565_3934.
- 2-methyl-3-hydroxy-butyryl-CoA <=> Tiglyl-CoA + H2O in the cytosol. Unsaturated Acyl-Coa Hydratase (EC 4.2.1.17), encoded by dex:HWD60_13890 or txi:TH3_10075 or avr:B565_2037 or avr:B565_3934.
- NAD + 2-methyl-3-hydroxy-butyryl-CoA <=> NADH + H+ + 2-Methylacetoacetyl-CoA in the cytosol. (2S,3S)-3-hydroxy-2-methylbutanoyl-CoA:NAD+ oxidoreductase (EC 1.1.1.178, 1.1.1.35), encoded by avr:B565_2037 or avr:B565_3934.
- L-methylmalonyl-CoA <=> D-methylmalonyl-CoA in the cytosol. Methylmalonyl-Coa Epimerase (EC 5.1.99.1), encoded by hhf:E2K99_05145.